# Cardiolipin Biosynthesis CL(13:0/i-14:0/15:0/a-21:0) (SMP0197400)

Organism: Homo sapiens
Category: Metabolite Pathway / Metabolic

## Reactions among these elements
1. Dihydroxyacetone phosphate + NADH => Glycerol 3-phosphate + NAD; catalysed by Glycerol-3-phosphate dehydrogenase [NAD(+)], cytoplasmic (GPD1)

## Proteins
Glycerol-3-phosphate dehydrogenase [NAD(+)], cytoplasmic (GPD1, P21695); 1-Acyl-sn-glycerol-3-phosphate acyltransferase epsilon (AGPAT5, Q9NUQ2); Phosphatidate cytidylyltransferase 2 (CDS2, O95674); CDP-diacylglycerol--glycerol-3-phosphate 3-phosphatidyltransferase, mitochondrial (PGS1, Q32NB8); Phosphatidylglycerophosphatase and protein-tyrosine phosphatase 1 (PTPMT1, Q8WUK0); Cardiolipin synthase (CRLS1, Q9UJA2); Glycerol-3-phosphate acyltransferase

## Genes in the diagram
GPAM

## Metabolites
Coenzyme A; Cytidine monophosphate; Cytidine triphosphate; Dihydroxyacetone phosphate; Glycerol 3-phosphate; Hydrogen Ion; Isotetradecanoyl-CoA; NAD; NADH; PG(16:0/16:0); Phosphate; Pyrophosphate; Tridecanoyl-CoA; Water

## Summary
Cardiolipin (CL) is an important component of the inner mitochondrial membrane where it constitutes about 20% of the total lipid composition. It is essential for the optimal function of numerous enzymes that are involved in mitochondrial energy metabolism (Wikipedia). Cardiolipin biosynthesis occurs mainly in the mitochondria, but there also exists an alternative synthesis route for CDP-diacylglycerol that takes place in the endoplasmic reticulum. This second route may supplement this pathway. All membrane-localized enzymes are coloured dark green in the image. First, dihydroxyacetone phosphate (or glycerone phosphate) from glycolysis is used by the cytosolic enzyme glycerol-3-phosphate dehydrogenase [NAD(+)] to synthesize sn-glycerol 3-phosphate. Second, the mitochondrial outer membrane enzyme glycerol-3-phosphate acyltransferase esterifies an acyl-group to the sn-1 position of sn-glycerol 3-phosphate to form 1-acyl-sn-glycerol 3-phosphate (lysophosphatidic acid or LPA). Third, the enzyme 1-acyl-sn-glycerol-3-phosphate acyltransferase converts LPA into phosphatidic acid (PA or 1,2-diacyl-sn-glycerol 3-phosphate) by esterifying an acyl-group to the sn-2 position of the glycerol backbone. PA is then transferred to the inner mitochondrial membrane to continue cardiolipin synthesis. Fourth, magnesium-dependent phosphatidate cytidylyltransferase catalyzes the conversion of PA into CDP-diacylglycerol. Fifth, CDP-diacylglycerol--glycerol-3-phosphate 3-phosphatidyltransferase synthesizes phosphatidylglycerophosphate (PGP). Sixth, phosphatidylglycerophosphatase and protein-tyrosine phosphatase dephosphorylates PGP to form phosphatidylglycerol (PG). Last, cardiolipin synthase catalyzes the synthesis of cardiolipin by transferring a phosphatidyl group from a second CDP-diacylglycerol to PG. It requires a divalent metal cation cofactor.

## References
PMID 16678169, PMID 21173190, PMID 22409430, PMID 18238778, PMID 24549054, PMID 7772607, PMID 14702039, PMID 17974005